EColiGenomeScale (ECGS) (anicetdji/metabolic-modelling): Murein Recycling
Organism: an organism or community that the file does not name
38 reactions.
The model file names no subsystems; reactions are grouped by the subsystem or pathway that their identifiers have in BiGG, VMH, KEGG or MetaCyc, so a group may be only a fragment of its pathway.

1. D-alanine-D-alanine dipeptidase, EC 3.4.13.22
   D-Alanyl-D-alanine + H2O => 2 D-Alanine  (cytosol)

2. Murein D,D-endopeptidase (murein3px4p)
   H2O + twodisacharidelinkedmureinunits,tripeptidecrosslinkedtetrapeptide(A2pm-D-ala)(middleofchain) => twolinkeddisacharidetetrapeptideandtripeptidemureinunits(uncrosslinked,middleofchain)  (periplasm)

3. Murein lytic transglycosylase (murein4p3p)
   twolinkeddisacharidetetrapeptideandtripeptidemureinunits(uncrosslinked,middleofchain) => N-Acetyl-D-glucosamine(anhydrous)N-Acetylmuramyl-tripeptide + N-Acetyl-D-glucosamine(anhydrous)N-Acetylmuramyl-tetrapeptide  (periplasm)

4. N-Acetyl-D-glucosamine(anhydrous)N-Acetylmuramyl-tripeptide amidase
   N-Acetyl-D-glucosamine(anhydrous)N-Acetylmuramyl-tripeptide + H2O => L-alanine-D-glutamate-meso-2,6-diaminoheptanedioate + N-Acetyl-D-glucosamine(anhydrous)N-Acetylmuramicacid  (periplasm)

5. Tripeptide (LalaDgluMdap) transport via ABC system
   ATP [cytosol] + H2O [cytosol] + L-alanine-D-glutamate-meso-2,6-diaminoheptanedioate [periplasm] => L-alanine-D-glutamate-meso-2,6-diaminoheptanedioate [cytosol] + ADP [cytosol] + H+ [cytosol] + Phosphate [cytosol]

6. L-alanyl-gamma-D-glutamyl-meso-diaminopimelate hydrolase
   L-alanine-D-glutamate-meso-2,6-diaminoheptanedioate + H2O => meso-2,6-Diaminoheptanedioate + L-alanine-D-glutamate  (cytosol)

7. L-alanyl-gamma-glutamate epimerase, EC 5.1.1.20
   L-alanine-D-glutamate <=> L-alanine-L-glutamate  (cytosol)

8. L-alanyl-gamma-L-glutamate peptidase, EC 3.4.13.18
   L-alanine-L-glutamate + H2O => L-Alanine + L-Glutamate  (cytosol)

9. UDP-N-acetylmuramate:L-alanyl-gamma-D-glutamyl-meso-diaminopimelate ligase
   L-alanine-D-glutamate-meso-2,6-diaminoheptanedioate + ATP + UDP-N-acetylmuramate => ADP + H+ + Phosphate + UDP-N-acetylmuramoyl-L-alanyl-D-gamma-glutamyl-meso-2,6-diaminopimelate  (cytosol)

10. GlcNAc-anhMurNAc transport in via proton symport
   N-Acetyl-D-glucosamine(anhydrous)N-Acetylmuramicacid [periplasm] + H+ [periplasm] => N-Acetyl-D-glucosamine(anhydrous)N-Acetylmuramicacid [cytosol] + H+ [cytosol]

11. N-Acetyl-D-glucosamine(anhydrous)N-Acetylmuramyl beta -1,4-N-acetylglucosaminidase
   N-Acetyl-D-glucosamine(anhydrous)N-Acetylmuramicacid + H2O => N-Acetyl-D-glucosamine + 1,6-anhydrous-N-Acetylmuramate  (cytosol)

12. N-acetylglucosamine kinase, EC 2.7.1.59
   N-Acetyl-D-glucosamine + ATP => N-Acetyl-D-glucosamine6-phosphate + ADP + H+  (cytosol)

13. 1,6-anhydrous-N-Acetylmuramate kinase
   1,6-anhydrous-N-Acetylmuramate + ATP + H2O => N-acetylmuramate6-phosphate + ADP + H+  (cytosol)

14. GlcNAc-anhMurNAc tripeptide transport in via proton symport
   N-Acetyl-D-glucosamine(anhydrous)N-Acetylmuramyl-tripeptide [periplasm] + H+ [periplasm] => N-Acetyl-D-glucosamine(anhydrous)N-Acetylmuramyl-tripeptide [cytosol] + H+ [cytosol]

15. N-Acetyl-D-glucosamine(anhydrous)N-Acetylmuramyl-tripeptide amidase
   N-Acetyl-D-glucosamine(anhydrous)N-Acetylmuramyl-tripeptide + H2O => L-alanine-D-glutamate-meso-2,6-diaminoheptanedioate + N-Acetyl-D-glucosamine(anhydrous)N-Acetylmuramicacid  (cytosol)

16. N-Acetyl-D-glucosamine(anhydrous)N-Acetylmuramyl-tripeptide beta -1,4-N-acetylglucosaminidase
   N-Acetyl-D-glucosamine(anhydrous)N-Acetylmuramyl-tripeptide + H2O => N-Acetyl-D-glucosamine + 1,6-anhydrous-N-Acetylmuramyl-tripeptide  (cytosol)

17. Anhydrous-N-Acetylmuramyl-tripeptide amidase
   1,6-anhydrous-N-Acetylmuramyl-tripeptide + H2O => L-alanine-D-glutamate-meso-2,6-diaminoheptanedioate + 1,6-anhydrous-N-Acetylmuramate  (cytosol)

18. N-Acetyl-D-glucosamine(anhydrous)N-Acetylmuramyl-tetrapeptide amidase
   N-Acetyl-D-glucosamine(anhydrous)N-Acetylmuramyl-tetrapeptide + H2O => L-alanine-D-glutamate-meso-2,6-diaminoheptanedioate-D-alanine + N-Acetyl-D-glucosamine(anhydrous)N-Acetylmuramicacid  (periplasm)

19. Tetrapeptide L,D-carboxypeptidase
   L-alanine-D-glutamate-meso-2,6-diaminoheptanedioate-D-alanine + H2O => L-alanine-D-glutamate-meso-2,6-diaminoheptanedioate + D-Alanine  (periplasm)

20. Tetrapeptide (LalaDgluMdapDala) transport via ABC system
   ATP [cytosol] + H2O [cytosol] + L-alanine-D-glutamate-meso-2,6-diaminoheptanedioate-D-alanine [periplasm] => L-alanine-D-glutamate-meso-2,6-diaminoheptanedioate-D-alanine [cytosol] + ADP [cytosol] + H+ [cytosol] + Phosphate [cytosol]

21. Tetrapeptide L,D-carboxypeptidase
   L-alanine-D-glutamate-meso-2,6-diaminoheptanedioate-D-alanine + H2O => L-alanine-D-glutamate-meso-2,6-diaminoheptanedioate + D-Alanine  (cytosol)

22. UDP-N-acetylmuramate:L-alanyl-gamma-D-glutamyl-meso-diaminopimelate-D-alanine ligase
   L-alanine-D-glutamate-meso-2,6-diaminoheptanedioate-D-alanine + ATP + UDP-N-acetylmuramate => ADP + H+ + Phosphate + UDP-N-acetylmuramoyl-L-alanyl-D-gamma-glutamyl-meso-2,6-diaminopimelate-D-alanine  (cytosol)

23. UDP-N-acetylmuramoyl-L-alanyl-D-gamma-glutamyl-meso-2,6-diaminopimelate-D-alanine L,D-carboxypeptidase
   H2O + UDP-N-acetylmuramoyl-L-alanyl-D-gamma-glutamyl-meso-2,6-diaminopimelate-D-alanine => D-Alanine + UDP-N-acetylmuramoyl-L-alanyl-D-gamma-glutamyl-meso-2,6-diaminopimelate  (cytosol)

24. N-Acetyl-D-glucosamine(anhydrous)N-Acetylmuramyl-tetrapeptide L,D-carboxypeptidase (periplasmic)
   N-Acetyl-D-glucosamine(anhydrous)N-Acetylmuramyl-tetrapeptide + H2O => D-Alanine + N-Acetyl-D-glucosamine(anhydrous)N-Acetylmuramyl-tripeptide  (periplasm)

25. GlcNAc-anhMurNAc tetrapeptide transport in via proton symport
   N-Acetyl-D-glucosamine(anhydrous)N-Acetylmuramyl-tetrapeptide [periplasm] + H+ [periplasm] => N-Acetyl-D-glucosamine(anhydrous)N-Acetylmuramyl-tetrapeptide [cytosol] + H+ [cytosol]

26. N-Acetyl-D-glucosamine(anhydrous)N-Acetylmuramyl-tetrapeptide amidase
   N-Acetyl-D-glucosamine(anhydrous)N-Acetylmuramyl-tetrapeptide + H2O => L-alanine-D-glutamate-meso-2,6-diaminoheptanedioate-D-alanine + N-Acetyl-D-glucosamine(anhydrous)N-Acetylmuramicacid  (cytosol)

27. N-Acetyl-D-glucosamine(anhydrous)N-Acetylmuramyl-tetrapeptide L,D-carboxypeptidase
   N-Acetyl-D-glucosamine(anhydrous)N-Acetylmuramyl-tetrapeptide + H2O => D-Alanine + N-Acetyl-D-glucosamine(anhydrous)N-Acetylmuramyl-tripeptide  (cytosol)

28. N-Acetyl-D-glucosamine(anhydrous)N-Acetylmuramyl-tetrapeptide beta -1,4-N-acetylglucosaminidase
   N-Acetyl-D-glucosamine(anhydrous)N-Acetylmuramyl-tetrapeptide + H2O => N-Acetyl-D-glucosamine + 1,6-anhydrous-N-Acetylmuramyl-tetrapeptide  (cytosol)

29. Anhydrous-N-Acetylmuramyl-tetrapeptide amidase
   1,6-anhydrous-N-Acetylmuramyl-tetrapeptide + H2O => L-alanine-D-glutamate-meso-2,6-diaminoheptanedioate-D-alanine + 1,6-anhydrous-N-Acetylmuramate  (cytosol)

30. Anhydrous-N-Acetylmuramyl-tetrapeptide L,D-carboxypeptidase
   1,6-anhydrous-N-Acetylmuramyl-tetrapeptide + H2O => D-Alanine + 1,6-anhydrous-N-Acetylmuramyl-tripeptide  (cytosol)

31. Murein D,D-endopeptidase (murein5px4p)
   H2O + twodisacharidelinkedmureinunits,pentapeptidecrosslinkedtetrapeptide(A2pm-D-ala)(middleofchain) => twolinkeddisacharidepentapeptideandtetrapeptidemureinunits(uncrosslinked,middleofchain)  (periplasm)

32. Murein D,D-endopeptidase (murein4px4px4p)
   H2O + threedisacharidelinkedmureinunits(tetrapeptidecrosslinkedtetrapeptide(A2pm-D-ala)tetrapeptidecorsslinkedtetrapeptide(A2pm-D-ala))(middleofchain) => threedisacharidelinkedmureinunits(tetrapeptidecrosslinkedtetrapeptide(A2pm-D-ala),oneuncrosslinkedtetrapaptide)(middleofchain)  (periplasm)

33. Murein lytic transglycosylase (murein4px4p4p)
   threedisacharidelinkedmureinunits(tetrapeptidecrosslinkedtetrapeptide(A2pm-D-ala),oneuncrosslinkedtetrapaptide)(middleofchain) => N-Acetyl-D-glucosamine(anhydrous)N-Acetylmuramyl-tetrapeptide + twodisacharidelinkedmureinunits,tetrapeptidecorsslinkedtetrapeptide(A2pm-D-ala)(middleofchain)  (periplasm)

34. Murein D,D-endopeptidase (murein4px4p)
   H2O + twodisacharidelinkedmureinunits,tetrapeptidecorsslinkedtetrapeptide(A2pm-D-ala)(middleofchain) => twolinkeddisacharidetetrapeptidemureinunits(uncrosslinked,middleofchain)  (periplasm)

35. Murein lytic transglycosylase (murein4p4p)
   twolinkeddisacharidetetrapeptidemureinunits(uncrosslinked,middleofchain) => 2 N-Acetyl-D-glucosamine(anhydrous)N-Acetylmuramyl-tetrapeptide  (periplasm)

36. Murein L,D-endopeptidase (murein3px3p)
   H2O + twodisacharidelinkedmureinunits,tripeptidecrosslinkedtripeptide(A2pm-A2pm)(middleofchain) => twolinkeddisacharidetripeptidemureinunits(uncrosslinked,middleofchain)  (periplasm)

37. Murein lytic transglycosylase (murein3p3p)
   twolinkeddisacharidetripeptidemureinunits(uncrosslinked,middleofchain) => 2 N-Acetyl-D-glucosamine(anhydrous)N-Acetylmuramyl-tripeptide  (periplasm)

38. Murein L,D-endopeptidase (murein5px3p)
   H2O + twodisacharidelinkedmureinunits,pentapeptidecorsslinkedtripeptide(A2pm-A2pm)(middleofchain) => twolinkeddisacharidepentapeptideandtripeptidemureinunits(uncrosslinked,middleofchain)  (periplasm)